Citric acid cycle in Aeromonas hydrophila 187
Subsystem of AGORA2 Aeromonas hydrophila 187, a genome-scale metabolic model of Aeromonas hydrophila 187, version 2.01. It holds 23 reactions and 39 genes.

- Citrate <-> cis-Aconitate + H2O in the cytosol. aconitase (half-reaction A, Citrate hydro-lyase) (EC 4.2.1.3), encoded by F880_RS0111520 or (unknown gene and F880_RS0111520). MetaNetX MNXR443.
- cis-Aconitate + H2O <-> Isocitrate in the cytosol. aconitase (half-reaction B, Isocitrate hydro-lyase) (EC 4.2.1.3), encoded by F880_RS0111520 or (F880_RS0111520 and unknown gene). MetaNetX MNXR30609.
- Isocitrate + NAD+ -> 2-Oxoglutarate + CO2 + NADH in the cytosol. isocitrate dehydrogenase NAD irreversible, encoded by 1268077.3.1256_8.peg.
- 2-Oxoglutarate + H+ + Thiamine diphosphate -> 3-Carboxy-1-hydroxypropyl-ThPP + CO2 in the cytosol. 2-oxoglutarate dehydrogenase (EC 1.2.4.2), encoded by 1268077.3.2593_12.peg or 1268077.3.2594_11.peg. MetaNetX MNXR70375.
- 3-Carboxy-1-hydroxypropyl-ThPP + lipoamide <-> S-Succinyldihydrolipoamide + Thiamine diphosphate in the cytosol. 3-Carboxy-1-hydroxypropyl-ThPP:lipoamide (EC 1.2.4.2), encoded by 1268077.3.2593_12.peg or 1268077.3.2594_11.peg. MetaNetX MNXR79613.
- Isocitrate + NADP+ -> 2-Oxoglutarate + CO2 + NADPH in the cytosol. Isocitrate Dehydrogenase (NADP) (EC 1.1.1.42), encoded by 1268077.3.4348_7.peg.
- Isocitrate -> glyoxylate + Succinate in the cytosol. Isocitrate lyase (EC 4.1.3.1), encoded by 1268077.3.2010_41.peg. MetaNetX MNXR31733.
- FAD + Succinate -> FADH2 + Fumarate in the cytosol. succinate dehydrogenase, encoded by F880_RS0113325 or F880_RS0113320 or ((F880_RS0103985 or F880_RS0113315 or WP_017782711.1) and (F880_RS0113310 or F880_RS0103980) and unknown gene) or F880_RS0103970 or WP_017781599.1 or F880_RS0103975.
- Fumarate + Menaquinol 8 -> Menaquinone 8 + Succinate in the cytosol. fumarate reductase (EC 1.3.99.1), encoded by 1268077.3.2595_23.peg or 1268077.3.786_26.peg or 1268077.3.787_24.peg or 1268077.3.788_23.peg or 1268077.3.789_22.peg. MetaNetX MNXR26704.
- Menaquinone 8 + Succinate -> Fumarate + Menaquinol 8 in the cytosol. succinate dehydrogenase (irreversible) (menaquinone8), encoded by 1268077.3.2596_27.peg or 1268077.3.2597_33.peg or 1268077.3.2598_29.peg.
- 2-Demethylmenaquinol 8 + Fumarate -> 2-Demethylmenaquinone 8 + Succinate in the cytosol. fumarate reductase (EC 1.3.99.1), encoded by 1268077.3.2595_23.peg or 1268077.3.786_26.peg or 1268077.3.787_24.peg or 1268077.3.788_23.peg or 1268077.3.789_22.peg. MetaNetX MNXR69006.
- Ubiquinone-8 + Succinate -> Fumarate + Ubiquinol-8 in the cytosol. succinate dehydrogenase (irreversible) (EC 1.3.5.2), encoded by 1268077.3.2596_27.peg or 1268077.3.2597_33.peg or 1268077.3.2598_29.peg. MetaNetX MNXR69008.
- Fumarate + Ubiquinol-8 -> Ubiquinone-8 + Succinate in the cytosol. fumarate reductase (EC 1.3.99.1), no gene assigned.
- ATP + CoA + Succinate <-> ADP + phosphate + Succinyl-CoA in the cytosol. succinyl-CoA synthetase (ADP-forming) (EC 6.2.1.5), encoded by 1268077.3.2591_20.peg or 1268077.3.2592_21.peg. MetaNetX MNXR4958.
- dihydrolipoamide + Succinyl-CoA -> S-Succinyldihydrolipoamide + CoA in the cytosol. succinyl-CoA:enzyme N6-(dihydrolipoyl)lysine S-succinyltransferase, irreversible, encoded by 1268077.3.2593_12.peg or 1268077.3.2594_11.peg.
- Fumarate + H2O <-> L-malate in the cytosol. Fumarase (EC 4.2.1.2), encoded by 1268077.3.2519_34.peg or 1268077.3.3804_36.peg or 1268077.3.4228_36.peg. Rhea 12463; KEGG R01082; MetaNetX MNXR99705.
- L-malate + NAD+ <-> H+ + NADH + Oxaloacetate in the cytosol. Malate Dehydrogenase (EC 1.1.1.299, 1.1.1.37), encoded by 1268077.3.1846_38.peg. Rhea 21435; KEGG R00342; MetaNetX MNXR101439.
- ITP(3-) + Oxaloacetate -> CO2 + IDP(3-) + Phosphoenolpyruvate in the cytosol. ITP oxaloacetate carboxy lyase adding ITP phosphoenolpyruvate forming, irreversible, encoded by F880_RS0121040 or WP_010635526.1.
- Oxaloacetate <-> enol-Oxaloacetate in the cytosol. Oxaloacetate keto-enol-isomerase, encoded by WP_017782620.1.
- Citrate + CoA + H+ <-> Acetyl-CoA + H2O + Oxaloacetate in the cytosol. Oxaloacetate synthase, reversible (EC 2.3.3.1, 2.3.3.3, 4.1.3.7), encoded by 1268077.3.2599.peg. MetaNetX MNXR1298.
- ATP + Oxaloacetate -> ADP + CO2 + Phosphoenolpyruvate in the cytosol. phosphoenolpyruvate carboxykinase (EC 4.1.1.49), encoded by F880_RS0120615.
- L-malate + NAD+ -> CO2 + NADH + Pyruvate in the cytosol. malic enzyme (NAD) (EC 1.1.1.38), encoded by F880_RS0106850 or F880_RS0119785 or F880_RS0107245 or WP_017765762.1. MetaNetX MNXR3470.
- FADH2 + Ubiquinone-8 <-> FAD + Ubiquinol-8 in the cytosol. succinate dehyrdogenase (EC 1.3.99.1), encoded by ((WP_017782711.1 or F880_RS0113315 or F880_RS0103985) and (F880_RS0103980 or F880_RS0113310)) or F880_RS0113325 or F880_RS0113320. MetaNetX MNXR84240.

Genes: 1268077.3.2593_12.peg, 1268077.3.2594_11.peg, F880_RS0111520, 1268077.3.2595_23.peg, 1268077.3.786_26.peg, 1268077.3.787_24.peg, 1268077.3.788_23.peg, 1268077.3.789_22.peg, 1268077.3.2519_34.peg, 1268077.3.3804_36.peg, 1268077.3.4228_36.peg, 1268077.3.1256_8.peg, 1268077.3.4348_7.peg, 1268077.3.2010_41.peg, 1268077.3.1846_38.peg, F880_RS0106850, F880_RS0119785, F880_RS0107245, WP_017765762.1, F880_RS0121040, WP_010635526.1, WP_017782620.1, 1268077.3.2599.peg, F880_RS0120615, F880_RS0113325, F880_RS0113320, F880_RS0103985, F880_RS0113315, WP_017782711.1, F880_RS0113310, F880_RS0103980, F880_RS0103970, WP_017781599.1, F880_RS0103975, 1268077.3.2596_27.peg, 1268077.3.2597_33.peg, 1268077.3.2598_29.peg, 1268077.3.2591_20.peg, 1268077.3.2592_21.peg